AGORA2 Blautia wexlerae AGR2146: Transport, extracellular
Organism: Blautia wexlerae AGR2146
120 reactions and 116 genes.

1. meso-2,6-Diaminoheptanedioate transport via proton symport, reversible
   meso-2,6-Diaminoheptanedioate [extracellular space] + proton [extracellular space] <-> meso-2,6-Diaminoheptanedioate [cytosol] + proton [cytosol]

2. Acetaldehyde Reversible Transport
   Acetaldehyde [extracellular space] <-> Acetaldehyde [cytosol]

3. N-Acetyl-D-glucosamine transport via PEP:Pyr PTS, EC 2.7.1.69
   N-acetyl-D-glucosamine [extracellular space] + Phosphoenolpyruvate [cytosol] -> N-acetyl-D-glucosamine 6-phosphate(2-) [cytosol] + Pyruvate [cytosol]
   Genes: (G599_RS0105680 or G599_RS0105100 or G599_RS0106620) and G599_RS0104465 and G599_RS0104465 and G599_RS0105105

4. acetate transporter
   Acetate [extracellular space] <-> Acetate [cytosol]

5. Adenosylcobalamin transport via ABC system
   Adenosylcobalamin [extracellular space] + ATP [cytosol] + Water [cytosol] -> Adenosylcobalamin [cytosol] + ADP [cytosol] + proton [cytosol] + hydrogenphosphate [cytosol]
   Genes: (G599_RS0116165 or G599_RS0106525) and (G599_RS0116160 or G599_RS0106530) and (G599_RS0116155 or G599_RS0106535)

6. L-alanyl-L-aspartate transport via ABC system
   L-alanyl-L-aspartate [extracellular space] + ATP [cytosol] + Water [cytosol] -> ADP [cytosol] + L-alanyl-L-aspartate [cytosol] + proton [cytosol] + hydrogenphosphate [cytosol]
   Genes: (G599_RS0113620 or G599_RS0107075 or G599_RS0108050) or G599_RS0113610 or (G599_RS0113625 or G599_RS0108045) or G599_RS0108025 or (G599_RS0113630 or G599_RS0107065)

7. L-alanyl-L-glutamine transport via ABC system
   L-alanyl-L-glutamine [extracellular space] + ATP [cytosol] + Water [cytosol] -> ADP [cytosol] + L-alanyl-L-glutamine [cytosol] + proton [cytosol] + hydrogenphosphate [cytosol]
   Genes: (G599_RS0113620 or G599_RS0107075 or G599_RS0108050) or G599_RS0113610 or (G599_RS0108045 or G599_RS0113625) or G599_RS0108025 or (G599_RS0107065 or G599_RS0113630)

8. L-alanyl-L-glutamate transport via ABC system
   L-alanyl-L-glutamate [extracellular space] + ATP [cytosol] + Water [cytosol] -> ADP [cytosol] + L-alanyl-L-glutamate [cytosol] + proton [cytosol] + hydrogenphosphate [cytosol]
   Genes: (G599_RS0107075 or G599_RS0108050 or G599_RS0113620) or G599_RS0113610 or (G599_RS0113625 or G599_RS0108045) or G599_RS0108025 or (G599_RS0107065 or G599_RS0113630)

9. L-alanylglycine transport via ABC system
   L-alanylglycine [extracellular space] + ATP [cytosol] + Water [cytosol] -> ADP [cytosol] + L-alanylglycine [cytosol] + proton [cytosol] + hydrogenphosphate [cytosol]
   Genes: (G599_RS0113620 or G599_RS0108050 or G599_RS0107075) or G599_RS0113610 or (G599_RS0113625 or G599_RS0108045) or G599_RS0108025 or (G599_RS0113630 or G599_RS0107065)

10. L-alanyl-L-histidine transport via ABC system
   L-alanyl-L-histidine [extracellular space] + ATP [cytosol] + Water [cytosol] -> ADP [cytosol] + L-alanyl-L-histidine [cytosol] + proton [cytosol] + hydrogenphosphate [cytosol]
   Genes: (G599_RS0108050 or G599_RS0107075 or G599_RS0113620) or G599_RS0113610 or (G599_RS0113625 or G599_RS0108045) or G599_RS0108025 or (G599_RS0107065 or G599_RS0113630)

11. L-alanyl-L-leucine transport via ABC system
   L-alanyl-L-leucine [extracellular space] + ATP [cytosol] + Water [cytosol] -> ADP [cytosol] + L-alanyl-L-leucine [cytosol] + proton [cytosol] + hydrogenphosphate [cytosol]
   Genes: (G599_RS0113620 or G599_RS0107075 or G599_RS0108050) or G599_RS0113610 or (G599_RS0108045 or G599_RS0113625) or G599_RS0108025 or (G599_RS0107065 or G599_RS0113630)

12. L-alanyl-L-threonine transport via ABC system
   L-alanyl-L-threonine [extracellular space] + ATP [cytosol] + Water [cytosol] -> ADP [cytosol] + L-alanyl-L-threonine [cytosol] + proton [cytosol] + hydrogenphosphate [cytosol]
   Genes: (G599_RS0107075 or G599_RS0108050 or G599_RS0113620) or G599_RS0113610 or (G599_RS0113625 or G599_RS0108045) or G599_RS0108025 or (G599_RS0107065 or G599_RS0113630)

13. L-Alanine Reversible Transport via Proton Symport
   L-alanine [extracellular space] + proton [extracellular space] <-> L-alanine [cytosol] + proton [cytosol]

14. arbutin transport via PEP:Pyr PTS
   Arbutin [extracellular space] + Phosphoenolpyruvate [cytosol] -> Arbutin 6-phosphate [cytosol] + Pyruvate [cytosol]
   Genes: (G599_RS0105680 or G599_RS0105100 or G599_RS0106620) and unknown gene and G599_RS0105105 and unknown genes

15. L-arabinose transport via ABC system, EC 3.6.3.17
   L-arabinose [extracellular space] + ATP [cytosol] + Water [cytosol] -> ADP [cytosol] + L-arabinose [cytosol] + proton [cytosol] + hydrogenphosphate [cytosol]
   Genes: ((G599_RS0111415 or G599_RS0114685 or G599_RS0113845 or G599_RS0113100) and (G599_RS0113095 or G599_RS0111410) and (G599_RS0113105 or G599_RS0111420 or G599_RS19200 or G599_RS0114680)) or G599_RS0107725 or G599_RS0100740 or G599_RS0100735 or G599_RS0100730

16. Biotin transport via ABC system
   ATP [cytosol] + Biotin [extracellular space] + Water [cytosol] -> ADP [cytosol] + Biotin [cytosol] + proton [cytosol] + hydrogenphosphate [cytosol]
   Genes: G599_RS0116780

17. Calcium transport via proton antiport, irreversible
   calcium(2+) [extracellular space] + proton [cytosol] -> calcium(2+) [cytosol] + proton [extracellular space]

18. Cob(1)alamin transport via ABC system, EC 3.6.3.33
   ATP [cytosol] + Cob(I)alamin [extracellular space] + Water [cytosol] -> ADP [cytosol] + Cob(I)alamin [cytosol] + proton [cytosol] + hydrogenphosphate [cytosol]
   Genes: (G599_RS0116165 or G599_RS0106525) and unknown gene and (G599_RS0116160 or G599_RS0106530) and (G599_RS0116155 or G599_RS0106535)

19. Cob(II)alamin transport via ABC system
   ATP [cytosol] + Cob(II)alamin [extracellular space] + Water [cytosol] -> ADP [cytosol] + Cob(II)alamin [cytosol] + proton [cytosol] + hydrogenphosphate [cytosol]
   Genes: (G599_RS0116160 or G599_RS0106530) and (G599_RS0106525 or G599_RS0116165) and (G599_RS0116155 or G599_RS0106535)

20. cadmium transport out via ABC system, EC 3.6.3.3, 3.6.3.46
   ATP [cytosol] + Cadmium [cytosol] + Water [cytosol] -> ADP [cytosol] + Cadmium [extracellular space] + proton [cytosol] + hydrogenphosphate [cytosol]
   Genes: G599_RS0107350 or G599_RS0112700 or G599_RS0113695 or G599_RS0113710

21. L-cysteinylglycine transport via ABC system
   ATP [cytosol] + L-cysteinylglycine [extracellular space] + Water [cytosol] -> ADP [cytosol] + L-cysteinylglycine [cytosol] + proton [cytosol] + hydrogenphosphate [cytosol]
   Genes: (G599_RS0108050 or G599_RS0107075 or G599_RS0113620) or G599_RS0113610 or (G599_RS0113625 or G599_RS0108045) or G599_RS0108025 or (G599_RS0113630 or G599_RS0107065)

22. CO2 Transporter via Diffusion
   Carbon dioxide [extracellular space] <-> Carbon dioxide [cytosol]

23. cobalt transport in/out via permease (no H+)
   Co2+ [cytosol] <-> Co2+ [extracellular space]
   Genes: G599_RS0103735

24. chromate transport out via proton antiport
   chromate [cytosol] + proton [extracellular space] <-> chromate [extracellular space] + proton [cytosol]
   Genes: G599_RS0115430

25. Deoxyribose transport via ABC system
   ATP [cytosol] + 2-deoxy-D-ribose [extracellular space] + Water [cytosol] -> ADP [cytosol] + 2-deoxy-D-ribose [cytosol] + proton [cytosol] + hydrogenphosphate [cytosol]
   Genes: G599_RS0100300 and (G599_RS0100290 or G599_RS0112875) and (G599_RS0100295 or G599_RS0114240 or G599_RS0110295 or G599_RS0102130 or G599_RS0114230) and G599_RS0100285

26. D-Lactate Transport via Proton Symport
   proton [extracellular space] + D-lactate [extracellular space] <-> proton [cytosol] + D-lactate [cytosol]

27. ethanol reversible transport via proton symport
   Ethanol [extracellular space] + proton [extracellular space] <-> Ethanol [cytosol] + proton [cytosol]

28. iron (II) transport via ABC system
   ATP [cytosol] + Fe2+ [extracellular space] + Water [cytosol] -> ADP [cytosol] + Fe2+ [cytosol] + proton [cytosol] + hydrogenphosphate [cytosol]
   Genes: G599_RS0106405 or G599_RS0113675

29. iron (III) transport via ABC system, EC 3.6.3.30
   ATP [cytosol] + Fe3+ [extracellular space] + Water [cytosol] -> ADP [cytosol] + Fe3+ [cytosol] + proton [cytosol] + hydrogenphosphate [cytosol]

30. iron (III) dicitrate transport via ABC system
   ATP [cytosol] + 2 Citrate [extracellular space] + Fe3+ [extracellular space] + Water [cytosol] -> ADP [cytosol] + 2 Citrate [cytosol] + Fe3+ [cytosol] + proton [cytosol] + hydrogenphosphate [cytosol]
   Genes: G599_RS0110375

31. Folate Transport via Proton Symport
   Folate [extracellular space] + proton [extracellular space] <-> Folate [cytosol] + proton [cytosol]

32. formate transport via diffusion
   Formate [extracellular space] <-> Formate [cytosol]

33. D-fructose transport via PEP:Pyr PTS
   D-Fructose [extracellular space] + Phosphoenolpyruvate [cytosol] -> D-Fructose 1-phosphate [cytosol] + Pyruvate [cytosol]
   Genes: unknown gene and G599_RS0105105 and unknown gene and (G599_RS0106620 or G599_RS0105100 or G599_RS0105680) and unknown gene

34. fumarate irreversible transport via symport
   Fumarate [extracellular space] + proton [extracellular space] -> Fumarate [cytosol] + proton [cytosol]

35. Galactitol transport via PEP:Pyr PTS
   galactitol [extracellular space] + Phosphoenolpyruvate [cytosol] -> Galactitol 1-phosphate [cytosol] + Pyruvate [cytosol]
   Genes: unknown gene and (G599_RS0106620 or G599_RS0105100 or G599_RS0105680) and unknown genes and G599_RS0105105

36. D-galactose transport via ABC system, EC 3.6.3.17
   ATP [cytosol] + D-Galactose [extracellular space] + Water [cytosol] -> ADP [cytosol] + D-Galactose [cytosol] + proton [cytosol] + hydrogenphosphate [cytosol]
   Genes: (G599_RS0114235 or G599_RS0110300) and (G599_RS0110270 or G599_RS0110305) and unknown gene

37. D-glucosamine transport via PEP:Pyr PTS
   D-Glucosamine [extracellular space] + Phosphoenolpyruvate [cytosol] -> D-Glucosamine 6-phosphate [cytosol] + Pyruvate [cytosol]
   Genes: (G599_RS0105680 or G599_RS0106620 or G599_RS0105100) and G599_RS0105105

38. D-glucose transport via ABC system, EC 3.6.3.17
   ATP [cytosol] + D-glucose [extracellular space] + Water [cytosol] -> ADP [cytosol] + D-glucose [cytosol] + proton [cytosol] + hydrogenphosphate [cytosol]
   Genes: ((G599_RS0111410 or G599_RS0113095) and (G599_RS0114680 or G599_RS19200 or G599_RS0111420 or G599_RS0113105) and (G599_RS0114685 or G599_RS0113845 or G599_RS0113100 or G599_RS0111415)) or G599_RS0107725

39. D-glucose transport via PEP:Pyr PTS
   D-glucose [extracellular space] + Phosphoenolpyruvate [cytosol] -> D-Glucose 6-phosphate [cytosol] + Pyruvate [cytosol]
   Genes: (G599_RS0106620 and unknown genes or (G599_RS0105105 and unknown genes and G599_RS0106620 and (G599_RS0105680 or G599_RS0106620 or G599_RS0105100)) or ((G599_RS0102845 or G599_RS0111155) and (G599_RS0102845 or G599_RS0111155))

40. L-glutamine transport via ABC system, EC 3.6.3.21
   ATP [cytosol] + L-glutamine [extracellular space] + Water [cytosol] -> ADP [cytosol] + L-glutamine [cytosol] + proton [cytosol] + hydrogenphosphate [cytosol]
   Genes: unknown gene and G599_RS0103375 and unknown gene

41. L-glutamate transport via ABC system, EC 3.6.3.21
   ATP [cytosol] + L-glutamate [extracellular space] + Water [cytosol] -> ADP [cytosol] + L-glutamate [cytosol] + proton [cytosol] + hydrogenphosphate [cytosol]
   Genes: G599_RS0101105 or G599_RS0101100

42. L-glutamate transport via proton symport, reversible
   L-glutamate [extracellular space] + proton [extracellular space] <-> L-glutamate [cytosol] + proton [cytosol]
   Genes: G599_RS0103525

43. Glycyl-L-asparagine transport via ABC system
   ATP [cytosol] + Glycyl-L-asparagine [extracellular space] + Water [cytosol] -> ADP [cytosol] + Glycyl-L-asparagine [cytosol] + proton [cytosol] + hydrogenphosphate [cytosol]
   Genes: (G599_RS0107075 or G599_RS0108050 or G599_RS0113620) or G599_RS0113610 or (G599_RS0113625 or G599_RS0108045) or G599_RS0108025 or (G599_RS0113630 or G599_RS0107065)

44. Glycyl-L-aspartate transport via ABC system
   ATP [cytosol] + Glycyl-L-aspartate [extracellular space] + Water [cytosol] -> ADP [cytosol] + Glycyl-L-aspartate [cytosol] + proton [cytosol] + hydrogenphosphate [cytosol]
   Genes: (G599_RS0113620 or G599_RS0108050 or G599_RS0107075) or G599_RS0113610 or (G599_RS0108045 or G599_RS0113625) or G599_RS0108025 or (G599_RS0113630 or G599_RS0107065)

45. sn-Glycerol 3-phosphate transport via ABC system, EC 3.6.3.20
   ATP [cytosol] + Glycerol 3-phosphate [extracellular space] + Water [cytosol] -> ADP [cytosol] + Glycerol 3-phosphate [cytosol] + proton [cytosol] + hydrogenphosphate [cytosol]
   Genes: G599_RS0108880 or G599_RS0108885 or G599_RS0108890

46. Gly-Cys ABC transporter
   ATP [cytosol] + Gly-Cys [extracellular space] + Water [cytosol] -> ADP [cytosol] + Gly-Cys [cytosol] + proton [cytosol] + hydrogenphosphate [cytosol]
   Genes: (G599_RS0113620 or G599_RS0108050 or G599_RS0107075) or G599_RS0113610 or (G599_RS0113625 or G599_RS0108045) or G599_RS0108025 or (G599_RS0113630 or G599_RS0107065)

47. Glycyl-L-glutamine transport via ABC system
   ATP [cytosol] + Glycyl-L-glutamine [extracellular space] + Water [cytosol] -> ADP [cytosol] + Glycyl-L-glutamine [cytosol] + proton [cytosol] + hydrogenphosphate [cytosol]
   Genes: (G599_RS0113620 or G599_RS0108050 or G599_RS0107075) or G599_RS0113610 or (G599_RS0108045 or G599_RS0113625) or G599_RS0108025 or (G599_RS0113630 or G599_RS0107065)

48. Glycyl-L-glutamate transport via ABC system
   ATP [cytosol] + Glycyl-L-glutamate [extracellular space] + Water [cytosol] -> ADP [cytosol] + Glycyl-L-glutamate [cytosol] + proton [cytosol] + hydrogenphosphate [cytosol]
   Genes: (G599_RS0113620 or G599_RS0108050 or G599_RS0107075) or G599_RS0113610 or (G599_RS0113625 or G599_RS0108045) or G599_RS0108025 or (G599_RS0107065 or G599_RS0113630)

49. Transport of Glycylleucine by the Apical Pept1 Amino Acid Transporters
   Glycylleucine [extracellular space] + proton [extracellular space] -> Glycylleucine [cytosol] + proton [cytosol]
   Genes: (G599_RS0107075 or G599_RS0108050 or G599_RS0113620) or G599_RS0113610 or (G599_RS0113625 or G599_RS0108045) or G599_RS0108025 or (G599_RS0107065 or G599_RS0113630)

50. Glycyl-L-methionine transport via ABC system
   ATP [cytosol] + Glycyl-L-methionine [extracellular space] + Water [cytosol] -> ADP [cytosol] + Glycyl-L-methionine [cytosol] + proton [cytosol] + hydrogenphosphate [cytosol]
   Genes: (G599_RS0108050 or G599_RS0107075 or G599_RS0113620) or G599_RS0113610 or (G599_RS0113625 or G599_RS0108045) or G599_RS0108025 or (G599_RS0107065 or G599_RS0113630)

51. Glycyl-L-phenylalanine transport via ABC system
   ATP [cytosol] + Glycylphenylalanine [extracellular space] + Water [cytosol] -> ADP [cytosol] + Glycylphenylalanine [cytosol] + proton [cytosol] + hydrogenphosphate [cytosol]
   Genes: (G599_RS0113620 or G599_RS0108050 or G599_RS0107075) or G599_RS0113610 or (G599_RS0113625 or G599_RS0108045) or G599_RS0108025 or (G599_RS0107065 or G599_RS0113630)

52. Glycyl-L-proline transport via ABC system
   ATP [cytosol] + Glycylproline [extracellular space] + Water [cytosol] -> ADP [cytosol] + Glycylproline [cytosol] + proton [cytosol] + hydrogenphosphate [cytosol]
   Genes: (G599_RS0113620 or G599_RS0108050 or G599_RS0107075) or G599_RS0113610 or (G599_RS0108045 or G599_RS0113625) or G599_RS0108025 or (G599_RS0113630 or G599_RS0107065)

53. Glycyl-L-tyrosine transport via ABC system
   ATP [cytosol] + Glycyl-L-tyrosine [extracellular space] + Water [cytosol] -> ADP [cytosol] + Glycyl-L-tyrosine [cytosol] + proton [cytosol] + hydrogenphosphate [cytosol]
   Genes: (G599_RS0113620 or G599_RS0108050 or G599_RS0107075) or G599_RS0113610 or (G599_RS0108045 or G599_RS0113625) or G599_RS0108025 or (G599_RS0113630 or G599_RS0107065)

54. H2O Transport via Diffusion
   Water [extracellular space] <-> Water [cytosol]

55. hydrogen transport
   Hydrogen [cytosol] <-> Hydrogen [extracellular space]

56. Heme transport via ABC system, EC 3.6.3.41
   ATP [cytosol] + Water [cytosol] + Protoheme [extracellular space] -> ADP [cytosol] + proton [cytosol] + Protoheme [cytosol] + hydrogenphosphate [cytosol]

57. Mercury (Hg+2) ABC transporter
   ATP [cytosol] + Water [cytosol] + Hg2+ [cytosol] -> ADP [cytosol] + proton [cytosol] + Hg2+ [extracellular space] + hydrogenphosphate [cytosol]
   Genes: G599_RS0113710 or G599_RS0113695 or G599_RS0112700 or G599_RS0107350

58. L-histidine transport via ABC system, EC 3.6.3.21
   ATP [cytosol] + Water [cytosol] + L-histidine [extracellular space] -> ADP [cytosol] + proton [cytosol] + L-histidine [cytosol] + hydrogenphosphate [cytosol]
   Genes: G599_RS0107505

59. Hypoxanthine Transport
   Hypoxanthine [extracellular space] <-> Hypoxanthine [cytosol]
   Genes: G599_RS0111590

60. L-isoleucine transport via ABC system
   ATP [cytosol] + Water [cytosol] + L-isoleucine [extracellular space] -> ADP [cytosol] + proton [cytosol] + L-isoleucine [cytosol] + hydrogenphosphate [cytosol]
   Genes: G599_RS0100795 or G599_RS0100815 or G599_RS0100805 or G599_RS0100800 or G599_RS0100810

61. L-leucine transport via ABC system
   ATP [cytosol] + Water [cytosol] + L-leucine [extracellular space] -> ADP [cytosol] + proton [cytosol] + L-leucine [cytosol] + hydrogenphosphate [cytosol]
   Genes: G599_RS0100795 or G599_RS0100815 or G599_RS0100805 or G599_RS0100800 or G599_RS0100810

62. L-lysine transport out via proton antiport reversible
   proton [extracellular space] + L-lysine [cytosol] <-> proton [cytosol] + L-lysine [extracellular space]
   Genes: G599_RS0116985

63. L-Lactate Reversible Transport via Proton Symport
   proton [extracellular space] + L-lactate [extracellular space] <-> proton [cytosol] + L-lactate [cytosol]

64. maltohexaose transport via ABC system
   ATP [cytosol] + Water [cytosol] + Maltohexaose [extracellular space] -> ADP [cytosol] + proton [cytosol] + Maltohexaose [cytosol] + hydrogenphosphate [cytosol]
   Genes: G599_RS0112475 or G599_RS0112480

65. Maltotriose transport via ABC system, EC 3.6.3
   ATP [cytosol] + Water [cytosol] + maltotriose [extracellular space] -> ADP [cytosol] + proton [cytosol] + maltotriose [cytosol] + hydrogenphosphate [cytosol]
   Genes: unknown gene and G599_RS0112480 and G599_RS0112475 and unknown gene

66. maltose transport via ABC system, EC 3.6.3.19
   ATP [cytosol] + Water [cytosol] + Maltose [extracellular space] -> ADP [cytosol] + proton [cytosol] + Maltose [cytosol] + hydrogenphosphate [cytosol]
   Genes: ((G599_RS0113095 or G599_RS0111410) and (G599_RS0113105 or G599_RS0111420 or G599_RS19200 or G599_RS0114680) and (G599_RS0111415 or G599_RS0114685 or G599_RS0113100 or G599_RS0113845)) or G599_RS0107725 or (unknown gene and G599_RS0112475 and G599_RS0112480)

67. maltose transport via PEP:Pyr PTS
   Maltose [extracellular space] + Phosphoenolpyruvate [cytosol] -> Maltose 6-phosphate [cytosol] + Pyruvate [cytosol]
   Genes: (G599_RS0111155 or G599_RS0102845) and G599_RS0105105 and (G599_RS0111155 or G599_RS0102845) and (G599_RS0105680 or G599_RS0105100 or G599_RS0106620)

68. mannose transport via ABC transporter
   ATP [cytosol] + Water [cytosol] + D-Mannose [extracellular space] -> ADP [cytosol] + proton [cytosol] + D-Mannose [cytosol] + hydrogenphosphate [cytosol]

69. D-mannose transport via PEP:Pyr PTS
   D-Mannose [extracellular space] + Phosphoenolpyruvate [cytosol] -> D-Mannose 6-phosphate [cytosol] + Pyruvate [cytosol]
   Genes: G599_RS0105105 and unknown genes and (G599_RS0105100 or G599_RS0106620 or G599_RS0105680) and unknown gene

70. L-methionyl-L-alanine transport via ABC system
   ATP [cytosol] + Water [cytosol] + L-methionyl-L-alanine [extracellular space] -> ADP [cytosol] + proton [cytosol] + L-methionyl-L-alanine [cytosol] + hydrogenphosphate [cytosol]
   Genes: (G599_RS0113620 or G599_RS0107075 or G599_RS0108050) or G599_RS0113610 or (G599_RS0108045 or G599_RS0113625) or G599_RS0108025 or (G599_RS0113630 or G599_RS0107065)

71. D-methionine transport via ABC system
   ATP [cytosol] + Water [cytosol] + D-Methionine [extracellular space] -> ADP [cytosol] + proton [cytosol] + D-Methionine [cytosol] + hydrogenphosphate [cytosol]
   Genes: G599_RS17855 and unknown gene and G599_RS0101570

72. L-methionine S-oxide transport via ABC system
   ATP [cytosol] + Water [cytosol] + L-Methionine Sulfoxide [extracellular space] -> ADP [cytosol] + proton [cytosol] + L-Methionine Sulfoxide [cytosol] + hydrogenphosphate [cytosol]
   Genes: unknown gene and G599_RS17855 and G599_RS0101570

73. L-methionine R-oxide transport via ABC system
   ATP [cytosol] + Water [cytosol] + L-methionine-R-sulfoxide [extracellular space] -> ADP [cytosol] + proton [cytosol] + L-methionine-R-sulfoxide [cytosol] + hydrogenphosphate [cytosol]
   Genes: unknown gene and G599_RS17855 and G599_RS0101570

74. L-methionine transport via ABC system
   ATP [cytosol] + Water [cytosol] + L-methionine [extracellular space] -> ADP [cytosol] + proton [cytosol] + L-methionine [cytosol] + hydrogenphosphate [cytosol]
   Genes: G599_RS0101570 and G599_RS17855 and unknown gene

75. Menaquinone secretion (menaquinone 7)
   Menaquinone 7 [extracellular space] -> Menaquinone 7 [cytosol]

76. mannitol transport via PEP:Pyr PTS
   D-Mannitol [extracellular space] + Phosphoenolpyruvate [cytosol] -> D-Mannitol 1-phosphate [cytosol] + Pyruvate [cytosol]
   Genes: (G599_RS0105680 or G599_RS0106620 or G599_RS0105100) and unknown genes and G599_RS0105105

77. manganese transport in via proton symport
   proton [extracellular space] + Mn2+ [extracellular space] -> proton [cytosol] + Mn2+ [cytosol]

78. molybdate transport via ABC system, EC 3.6.3.29
   ATP [cytosol] + Water [cytosol] + Molybdate [extracellular space] -> ADP [cytosol] + proton [cytosol] + Molybdate [cytosol] + hydrogenphosphate [cytosol]
   Genes: G599_RS0107755

79. Sodium Proton Antiporter (H:Na Is 1:1)
   proton [extracellular space] + Sodium [cytosol] <-> proton [cytosol] + Sodium [extracellular space]
   Genes: G599_RS0102910 or (unknown gene and G599_RS0102910)

80. Transport of Ammonium ion, EC 3.2.1.18
   Ammonium [extracellular space] <-> Ammonium [cytosol]

81. nitrite transport in via proton symport, reversible
   proton [extracellular space] + Nitrite [extracellular space] <-> proton [cytosol] + Nitrite [cytosol]
   Genes: G599_RS0110040

82. nitrate transport via ABC system
   ATP [cytosol] + Water [cytosol] + Nitrate [extracellular space] -> ADP [cytosol] + proton [cytosol] + Nitrate [cytosol] + hydrogenphosphate [cytosol]
   Genes: G599_RS0100490

83. O2 transport in via diffusion
   O2 [extracellular space] -> O2 [cytosol]

84. Octadecanoate transport via proton symport
   proton [extracellular space] + octadecanoate (n-C18:0) [extracellular space] -> proton [cytosol] + octadecanoate (n-C18:0) [cytosol]

85. Lead (Pb+2) ABC transporter
   ATP [cytosol] + Water [cytosol] + Lead [cytosol] -> ADP [cytosol] + proton [cytosol] + Lead [extracellular space] + hydrogenphosphate [cytosol]
   Genes: G599_RS0113710 or G599_RS0113695 or G599_RS0112700 or G599_RS0107350

86. L-phenylalanine reversible transport via proton symport
   proton [extracellular space] + L-phenylalanine [extracellular space] <-> proton [cytosol] + L-phenylalanine [cytosol]

87. phosphate transport via ABC system, EC 3.6.3.27
   ATP [cytosol] + Water [cytosol] + hydrogenphosphate [extracellular space] -> ADP [cytosol] + proton [cytosol] + 2 hydrogenphosphate [cytosol]
   Genes: G599_RS0110575 and G599_RS0110590 and G599_RS0110580 and G599_RS0110585

88. PIt7ir
   3 Sodium [extracellular space] + hydrogenphosphate [extracellular space] -> 3 Sodium [cytosol] + hydrogenphosphate [cytosol]
   Genes: G599_RS0108970 or G599_RS0108135

89. Pantothenate sodium symporter
   Sodium [extracellular space] + (R)-Pantothenate [extracellular space] -> Sodium [cytosol] + (R)-Pantothenate [cytosol]

90. proline transporter
   Sodium [extracellular space] + L-proline [extracellular space] <-> Sodium [cytosol] + L-proline [cytosol]
   Genes: G599_RS0109030

91. Putrescine-ABC transport, EC 3.6.3.31
   ATP [cytosol] + Water [cytosol] + Putrescine [extracellular space] -> ADP [cytosol] + proton [cytosol] + hydrogenphosphate [cytosol] + Putrescine [cytosol]
   Genes: unknown gene and (G599_RS0105660 or G599_RS0105640) and unknown gene and (G599_RS0105645 or G599_RS0105665) and (G599_RS0105670 or G599_RS0105675) and G599_RS0105650 and unknown gene

92. riboflavin transport in via proton symport reversible
   proton [extracellular space] + Riboflavin [extracellular space] <-> proton [cytosol] + Riboflavin [cytosol]
   Genes: G599_RS0113115

93. salicin transport via PEP:Pyr PTS
   Phosphoenolpyruvate [cytosol] + Salicin [extracellular space] -> Pyruvate [cytosol] + Salicin 6-phosphate [cytosol]
   Genes: unknown genes and G599_RS0105105 and unknown gene and (G599_RS0105680 or G599_RS0106620 or G599_RS0105100)

94. D sorbitol transport via PEPPyr PTS
   Phosphoenolpyruvate [cytosol] + D-glucitol [extracellular space] -> Pyruvate [cytosol] + D-Sorbitol 6-phosphate [cytosol]
   Genes: unknown gene and G599_RS0105105 and unknown genes and (G599_RS0105680 or G599_RS0106620 or G599_RS0105100)

95. L-serine reversible transport via proton symport
   proton [extracellular space] + L-serine [extracellular space] <-> proton [cytosol] + L-serine [cytosol]

96. Siroheme transport via ABC system
   ATP [cytosol] + Water [cytosol] + Siroheme [extracellular space] -> ADP [cytosol] + proton [cytosol] + hydrogenphosphate [cytosol] + Siroheme [cytosol]

97. spermidine transport via ABC system, EC 3.6.3.31
   ATP [cytosol] + Water [cytosol] + Spermidine [extracellular space] -> ADP [cytosol] + proton [cytosol] + hydrogenphosphate [cytosol] + Spermidine [cytosol]
   Genes: unknown gene and G599_RS0105650 and (G599_RS0105645 or G599_RS0105665) and (G599_RS0105675 or G599_RS0105670) and unknown gene and (G599_RS0105640 or G599_RS0105660) and unknown gene

98. succinate transport via proton symport
   proton [extracellular space] + Succinate [extracellular space] <-> proton [cytosol] + Succinate [cytosol]

99. sucrose transport via PEP:Pyr PTS, EC 2.7.1.69
   Phosphoenolpyruvate [cytosol] + Sucrose [extracellular space] -> Pyruvate [cytosol] + Sucrose 6-phosphate [cytosol]
   Genes: G599_RS0114000 and G599_RS0105105 and G599_RS0114000 and (G599_RS0105680 or G599_RS0105100 or G599_RS0106620)

100. sulfate transport via ABC system, EC 3.6.3.25
   ATP [cytosol] + Water [cytosol] + sulfate [extracellular space] -> ADP [cytosol] + proton [cytosol] + hydrogenphosphate [cytosol] + sulfate [cytosol]
   Genes: G599_RS0113230 and G599_RS0113235 and G599_RS0113240 and G599_RS0113225

101. taurine transport via ABC system, EC 3.6.3.36
   ATP [cytosol] + Water [cytosol] + Taurine [extracellular space] -> ADP [cytosol] + proton [cytosol] + hydrogenphosphate [cytosol] + Taurine [cytosol]
   Genes: G599_RS0100490

102. trehalose transport via PEP:Pyr PTS, EC 2.7.1.69
   Phosphoenolpyruvate [cytosol] + Trehalose [extracellular space] -> Pyruvate [cytosol] + alpha,alpha-Trehalose 6-phosphate [cytosol]
   Genes: (G599_RS0105680 or G599_RS0106620 or G599_RS0105100) and unknown gene and G599_RS0105105 and unknown gene

103. thiosulfate transport via ABC system, EC 3.6.3.25
   ATP [cytosol] + Water [cytosol] + thiosulfate(2-) [extracellular space] -> ADP [cytosol] + proton [cytosol] + hydrogenphosphate [cytosol] + thiosulfate(2-) [cytosol]
   Genes: G599_RS0113225 or G599_RS0113240

104. L-tyrosine reversible transport via proton symport
   proton [extracellular space] + L-tyrosine [extracellular space] <-> proton [cytosol] + L-tyrosine [cytosol]

105. Urea Transport via Facilitate Diffusion
   Urea [extracellular space] <-> Urea [cytosol]
   Genes: G599_RS0110510

106. L-valine transport via ABC system
   ATP [cytosol] + Water [cytosol] + L-valine [extracellular space] -> ADP [cytosol] + proton [cytosol] + hydrogenphosphate [cytosol] + L-valine [cytosol]
   Genes: G599_RS0100795 or G599_RS0100815 or G599_RS0100805 or G599_RS0100800 or G599_RS0100810

107. D-xylose transport via ABC system
   ATP [cytosol] + Water [cytosol] + aldehydo-D-xylose [extracellular space] -> ADP [cytosol] + proton [cytosol] + hydrogenphosphate [cytosol] + aldehydo-D-xylose [cytosol]
   Genes: unknown genes and G599_RS0100745

108. D-Xylose Reversible Transport
   aldehydo-D-xylose [extracellular space] <-> aldehydo-D-xylose [cytosol]
   Genes: G599_RS0107620 or G599_RS0115415 or G599_RS0105035

109. zinc transport via ABC system, EC 3.6.3.5
   ATP [cytosol] + Water [cytosol] + Zinc [extracellular space] -> ADP [cytosol] + proton [cytosol] + hydrogenphosphate [cytosol] + Zinc [cytosol]
   Genes: G599_RS0100500 and unknown genes

110. Major Facilitator (Mfs) Tcdb:2.A.18.6.3
   L-glutamate [extracellular space] + Sodium [extracellular space] -> L-glutamate [cytosol] + Sodium [cytosol]
   Genes: G599_RS0103525 or G599_RS0114480

111. Y+Lat2 Utilized Transport
   L-arginine [extracellular space] + Ornithine [cytosol] <-> L-arginine [cytosol] + Ornithine [extracellular space]
   Genes: G599_RS0109225

112. Major Facilitator(MFS) TCDB:2.A.1.14.6
   Chloride [extracellular space] <-> Chloride [cytosol]
   Genes: G599_RS0114400

113. Copper transport via ABC system, EC 3.6.3.4
   ATP [cytosol] + Cu2+ [extracellular space] + Water [cytosol] -> ADP [cytosol] + Cu2+ [cytosol] + proton [cytosol] + hydrogenphosphate [cytosol]
   Genes: G599_RS0107350 or G599_RS0112700 or G599_RS0113695 or G599_RS0113710

114. Copper export via ATPase, EC 3.6.3, 3.6.3.4
   ATP [cytosol] + Cu2+ [cytosol] + Water [cytosol] -> ADP [cytosol] + Cu2+ [extracellular space] + proton [cytosol] + hydrogenphosphate [cytosol]
   Genes: G599_RS0113710 or G599_RS0113695 or G599_RS0107350 or G599_RS0112700

115. potassium transport via uniport reversible (facilitated diffusion)
   potassium [extracellular space] <-> potassium [cytosol]

116. potassium proton antiporter irreversible
   proton [extracellular space] + potassium [cytosol] -> proton [cytosol] + potassium [extracellular space]
   Genes: G599_RS0103670 or G599_RS0107455 or (G599_RS0103675 or G599_RS0110370 or G599_RS0107450)

117. magnesium transport via ABC system, EC 3.6.3.2
   ATP [cytosol] + Water [cytosol] + magnesium [extracellular space] -> ADP [cytosol] + proton [cytosol] + magnesium [cytosol] + hydrogenphosphate [cytosol]

118. magnesium transport in/out via permease (no H+)
   magnesium [cytosol] <-> magnesium [extracellular space]
   Genes: G599_RS0103735

119. D-ribose transport out via ABC system
   ATP [cytosol] + Water [cytosol] + D-ribose [cytosol] -> ADP [cytosol] + proton [cytosol] + hydrogenphosphate [cytosol] + D-ribose [extracellular space]
   Genes: G599_RS0100300 and (G599_RS0110295 or G599_RS0102130 or G599_RS0114240 or G599_RS0100295 or G599_RS0114230) and G599_RS0100285 and (G599_RS0112875 or G599_RS0100290)

120. D-ribose transport via ABC system, EC 3.6.3.17
   ATP [cytosol] + Water [cytosol] + D-ribose [extracellular space] -> ADP [cytosol] + proton [cytosol] + hydrogenphosphate [cytosol] + D-ribose [cytosol]
   Genes: G599_RS0100300 and (G599_RS0112875 or G599_RS0100290) and (G599_RS0114240 or G599_RS0100295 or G599_RS0110295 or G599_RS0102130 or G599_RS0114230) and G599_RS0100285